SRR9274918.asm1 (Gibbons-Lab/2021_microbiome_course_data): Galactose metabolism
Organism: an organism or community that the file does not name
3 reactions and 2 genes.
The model file names no subsystems; reactions are grouped by the subsystem or pathway that their identifiers have in BiGG, VMH, KEGG or MetaCyc, so a group may be only a fragment of its pathway.

reaction | equation | compartment | EC | gene rule | PMID
Galactose-6-phosphate isomerase | D-Galactose 6-phosphate ⇌ D-Tagatose 6-phosphate | cytosol | - | - | -
Galactose 1 phosphate uridylyltransferase | Alpha-D-Galactose 1-phosphate + H+ + UTP ⇌ Diphosphate + UDPgalactose | cytosol | 2.7.7.10, 2.7.7.64 | k141_54_7 | -
Raffinose galactohydrolase | H2O + Raffinose → D-Galactose + Sucrose | cytosol | 3.2.1.22 | k141_35_16 | -